One subsystem of GCA_000026225.1 (dienerlab/2026_strain_course), a genome-scale metabolic model of an organism or community that the file does not name: 20 reactions and 8 genes.

reaction | equation | compartment | EC | gene rule | PMID
Adenosine aminohydrolase | H2O + H+ + Adenosine => NH3 + Inosine | cytosol | 3.5.4.4 | CU928158_2_1331 or CU928158_2_440 | -
inosine:phosphate alpha-D-ribosyltransferase | Phosphate + Inosine <=> Ribose 1-phosphate + HYXN | cytosol | 2.4.2.1 | CU928158_2_4242 or CU928158_2_440 or CU928158_2_705 | -
IMP:diphosphate phospho-D-ribosyltransferase | PRPP + HYXN => PPi + H+ + IMP | cytosol | 2.4.2.8 | CU928158_2_140 or CU928158_2_2608 | -
Deoxyinosine:orthophosphate ribosyltransferase | Phosphate + Deoxyinosine <=> HYXN + deoxyribose-1-phosphate | cytosol | 2.4.2.2, 2.4.2.4 | CU928158_2_4240 or CU928158_2_4242 or CU928158_2_440 or CU928158_2_705 | -
Deoxyguanosine:orthophosphate ribosyltransferase | Phosphate + Deoxyguanosine <=> Guanine + deoxyribose-1-phosphate | cytosol | 2.4.2.2, 2.4.2.4 | CU928158_2_4240 or CU928158_2_4242 or CU928158_2_440 or CU928158_2_705 | -
GMP:diphosphate 5-phospho-alpha-D-ribosyltransferase | PRPP + Guanine => PPi + H+ + GMP | cytosol | 2.4.2.7 | CU928158_2_140 or CU928158_2_2418 or CU928158_2_2608 | -
guanosine:phosphate alpha-D-ribosyltransferase | Phosphate + Guanosine <=> Ribose 1-phosphate + Guanine | cytosol | 2.4.2.1 | CU928158_2_4242 or CU928158_2_440 or CU928158_2_705 | -
Adenosine:phosphate alpha-D-ribosyltransferase | Phosphate + Adenosine <=> Adenine + Ribose 1-phosphate | cytosol | 2.4.2.1 | CU928158_2_4242 or CU928158_2_440 or CU928158_2_705 | -
AMP:diphosphate phospho-D-ribosyltransferase | Adenine + PRPP => PPi + H+ + AMP | cytosol | 2.4.2.7 | CU928158_2_140 or CU928158_2_2418 or CU928158_2_2608 | -
Deoxyadenosine:orthophosphate ribosyltransferase | Phosphate + Deoxyadenosine <=> Adenine + deoxyribose-1-phosphate | cytosol | 2.4.2.1 | CU928158_2_4242 or CU928158_2_440 or CU928158_2_705 | -
deoxyuridine:orthophosphate 2-deoxy-D-ribosyltransferase | Phosphate + Deoxyuridine <=> Uracil + deoxyribose-1-phosphate | cytosol | 2.4.2.2, 2.4.2.4 | CU928158_2_4240 or CU928158_2_4242 or CU928158_2_440 or CU928158_2_705 | -
purine-nucleoside:phosphate ribosyltransferase | Phosphate + Nebularine <=> Ribose 1-phosphate + Purine | cytosol | 2.4.2.1 | CU928158_2_4242 or CU928158_2_440 or CU928158_2_705 | -
N-Ribosylnicotinamide:orthophosphate ribosyltransferase | Phosphate + N-Ribosylnicotinamide => H+ + Ribose 1-phosphate + Nicotinamide | cytosol | 2.4.2.1 | CU928158_2_4242 or CU928158_2_440 or CU928158_2_705 | -
Nicotinate D-ribonucleoside:orthophosphate ribosyltransferase | Phosphate + Nicotinate D-ribonucleoside => H+ + Ribose 1-phosphate + Niacin | cytosol | 2.4.2.1 | CU928158_2_4242 or CU928158_2_440 or CU928158_2_705 | -
Xanthosine:orthophosphate ribosyltransferase | Phosphate + Xanthosine => Ribose 1-phosphate + XAN | cytosol | 2.4.2.1 | CU928158_2_4242 or CU928158_2_440 or CU928158_2_705 | -
XMP:pyrophosphate phosphoribosyltransferase | PRPP + XAN => PPi + H+ + XMP | cytosol | 2.4.2.8 | CU928158_2_140 or CU928158_2_2608 | -
Deoxyadenosine aminohydrolase | H2O + H+ + Deoxyadenosine => NH3 + Deoxyinosine | cytosol | 3.5.4.4 | CU928158_2_1331 or CU928158_2_440 | -
6-thioinosine 5'-monophosphate:diphosphate phospho-D-ribosyltransferase | PRPP + Mercaptopurine <=> PPi + 6-Thioinosine 5'-monophosphate | cytosol | 2.4.2.8 | CU928158_2_140 or CU928158_2_2608 | -
6-methylthiopurine 5'-monophosphate ribonucleotide:diphosphate phospho-D-ribosyltransferase | PRPP + 6-Methylmercaptopurine => PPi + 6-Methylthioinosine-5'-monophosphate | cytosol | 2.4.2.8 | CU928158_2_140 or CU928158_2_2608 | -
6-thioguanosine monophosphate:diphosphate phospho-D-ribosyltransferase | PRPP + Thioguanine <=> PPi + 6-Thioguanosine monophosphate | cytosol | 2.4.2.8 | CU928158_2_140 or CU928158_2_2608 | -

Subsystem: adenine and adenosine salvage III